AGORA2 Bacillus cereus VD102: Cell wall biosynthesis
Organism: Bacillus cereus VD102
82 reactions and 60 genes.

- dTDP-4-amino-4,6-dideoxy-D-galactose ⇌ dTDP-3-oxo-4,6-dideoxy-D-glucose + Ammonium in the cytosol. dTDP-4-amino-4,6-dideoxy-D-glucose ammonia-lyase(dTDP-3-oxo-4,6-dideoxy-D-glucose-forming), encoded by WP_000960718.1 or IIK_RS19590.
- CMP + 2 H+ + Plasmenylethanolamine ⇌ 1-Alkenyl-2-acylglycerol + CDP-ethanolamine(1-) in the cytosol. R07384, encoded by IIK_RS05385 or WP_000893058.1.
- H2O + Plasmenylethanolamine ⇌ 1-Alkenyl-2-acylglycerol + O-phosphonatoethanaminium(1-) in the cytosol. Plasmenylethanolamine ethanolamine phosphohydrolase, encoded by WP_000731014.1.
- N-Acetyl-beta-D-mannosaminyl-1,4-N-acetyl-D- glucosaminyldiphosphoundecaprenol + 45 CDPglycerol ⇌ 45 CMP + 45 H+ + Prenol-45n teichoic acid in the cytosol. CDP-glycerol polyglycerophosphate glycerophosphotransferase, no gene assigned.
- 45 D-alanine + 45 ATP + Prenol-45n teichoic acid → 45 AMP + 45 H2O + 45 Diphosphate + Prenol-45n teichoic acid-alanine substituted in the cytosol. D-alanine-polyphosphoribitol ligase, encoded by (IIK_RS17275 or WP_000807310.1) and IIK_RS17265 and IIK_RS17270 and (IIK_RS10405 or IIK_RS17280).
- Peptidoglycan polymer (n-1 subunits) + Prenol-45n teichoic acid-alanine substituted ⇌ glycerol teichoic acid (n=45), linked, D-ala substituted + Undecaprenyl phosphate in the cytosol. Teichoic acid D-alanine substituted export, no gene assigned.
- UDP-N-acetyl-alpha-D-glucosamine(2-) + Undecaprenyl phosphate → UMP + Undecaprenyl diphospho N-acetyl-glucosamine in the cytosol. UDP-N-acetylglucosamine:undecaprenylphosphate N-acetylglucosamine -1-phosphate transferase (EC 2.7.8.33), encoded by IIK_RS25955.
- H2O + 30 UDP-N-acetyl-D-galactosamine(2-) + 30 UDPglucose ⇌ minor teichoic acid (acetylgalactosamine glucose phosphate, n=30) + 30 UDP + 30 UMP in the cytosol. Minor teichoic acid synthesis (n=30), no gene assigned.
- 45 UDP-N-acetyl-D-galactosamine(2-) + 45 UDP-D-glucuronate ⇌ 45 H+ + teichuronic acid (GlcA + GalNac, 45 repeating unit) + 45 UDP + 45 UMP in the cytosol. teichuronic acid n=45 unlinked GalNAc-GlcA repeated, encoded by IIK_RS16090 and IIK_RS16085 and unknown genes.
- UDP-N-acetylmuramoyl-L-alanyl-gamma-D-glutamyl-L-lysyl-D-alanyl-D-alanine + Undecaprenyl phosphate → Undecaprenyl-diphospho-N-acetylmuramoyl-L-alanyl-gamma-D-glutamyl-L-lysyl-D-alanyl-D-alanine + UMP in the cytosol. phospho-N-acetylmuramoyl-pentapeptide-transferase (gamma-glutamate) (EC 2.7.8.13), encoded by IIK_RS05385 or WP_000893058.1.
- Undecaprenyl-diphospho-N-acetylmuramoyl-L-alanyl-gamma-D-glutamyl-L-lysyl-D-alanyl-D-alanine + UDP-N-acetyl-alpha-D-glucosamine(2-) → H+ + Undecaprenyl-diphospho-N-acetylmuramoyl-(N-acetylglucosamine)-L-alanyl-gamma-D-glutamyl-L-lysyl-D-alanyl-D-alanine + UDP in the cytosol. UDP-N-acetylglucosamine-N-acetylmuramyl-(pentapeptide)pyrophosphoryl-undecaprenol N-acetylglucosamine transferase (EC 2.4.1.227), encoded by IIK_RS03495 or WP_000724753.1 or IIK_RS05400 or WP_001265415.1.
- ATP + Ammonium + Undecaprenyl-diphospho-N-acetylmuramoyl-(N-acetylglucosamine)-L-alanyl-gamma-D-glutamyl-L-lysyl-D-alanyl-D-alanine → ADP + H+ + phosphate + Undecaprenyl-diphospho-N-acetylmuramoyl-(N-acetylglucosamine)-L-alanyl-D-isoglutaminyl-L-lysyl-D-alanyl-D-alanine in the cytosol. glutamine synthetase (uaaGgla) (EC 6.3.1.2), encoded by IIK_RS06465.
- Undecaprenyl phosphate + UDP-N-acetylmuramoyl-L-alanyl-D-glutamyl-meso-2,6-diaminopimeloyl-D-alanyl-D-alanine → Undecaprenyl-diphospho-N-acetylmuramoyl-L-alanyl-D-glutamyl-meso-2,6-diaminopimeloyl-D-alanyl-D-alanine + UMP in the cytosol. phospho-N-acetylmuramoyl-pentapeptide-transferase (meso-2,6-diaminopimelate) (EC 2.7.8.13), encoded by IIK_RS05385 or WP_000893058.1.
- UDP-N-acetyl-alpha-D-glucosamine(2-) + Undecaprenyl-diphospho-N-acetylmuramoyl-L-alanyl-D-glutamyl-meso-2,6-diaminopimeloyl-D-alanyl-D-alanine → H+ + Undecaprenyl-diphospho-N-acetylmuramoyl-(N-acetylglucosamine)-L-ala-D-glu-meso-2,6-diaminopimeloyl-D-ala-D-ala + UDP in the cytosol. UDP-N-acetylglucosamine-N-acetylmuramyl-(pentapeptide)pyrophosphoryl-undecaprenol N-acetylglucosamine transferase (EC 2.4.1.227), encoded by IIK_RS03495 or WP_000724753.1 or IIK_RS05400 or WP_001265415.1.
- ATP + Ammonium + Undecaprenyl-diphospho-N-acetylmuramoyl-(N-acetylglucosamine)-L-ala-D-glu-meso-2,6-diaminopimeloyl-D-ala-D-ala → ADP + H+ + phosphate + Undecaprenyl-diphospho-N-acetylmuramoyl-(N-acetylglucosamine)-L-alanyl-D-glutaminyl-meso-2,6-diaminopimeloyl-D-alanyl-D-alanine in the cytosol. glutamine synthetase (uaagmda) (EC 6.3.1.2), encoded by IIK_RS06465.
- Peptidoglycan polymer (n-1 subunits) + H+ + Undecaprenyl-diphospho-N-acetylmuramoyl-(N-acetylglucosamine)-L-ala-D-glu-meso-2,6-diaminopimeloyl-D-ala-D-ala → Peptidoglycan polymer (n subunits) + CO2 + Undecaprenyl diphosphate in the cytosol. Peptidoglycan subunit synthesis, encoded by IIK_RS16355 or IIK_RS18750 or IIK_RS25060 or IIK_RS12670 or IIK_RS16840.
- H2O + Undecaprenyl diphosphate → H+ + phosphate + Undecaprenyl phosphate in the cytosol. undecaprenyl-diphosphatase (EC 3.6.1.27), encoded by IIK_RS22955 or IIK_RS17205 or WP_000796248.1 or WP_000010577.1 or WP_001104977.1 or IIK_RS20790 or IIK_RS11075 or WP_001279966.1.
- Peptidoglycan polymer (n-1 subunits) + Prenol-45n teichoic acid-glucose substituted ⇌ glycerol teichoic acid (n=45), linked, glucose substituted + Undecaprenyl phosphate in the cytosol. Teichoic acid glucose substituted export, no gene assigned.
- Peptidoglycan polymer (n-1 subunits) + Prenol-45n teichoic acid ⇌ glycerol teichoic acid (n=45), linked, unsubstituted + Undecaprenyl phosphate in the cytosol. Teichoic acid unsubstituted export, no gene assigned.
- Prenol-45n teichoic acid + 45 UDPglucose ⇌ 45 H+ + Prenol-45n teichoic acid-glucose substituted + 45 UDP in the cytosol. Polyglycerol-phosphate alpha-glucosyltransferase, encoded by IIK_RS24835.
- Ethanolamine → Acetaldehyde + Ammonium in the cytosol. Ethanolamine ammonia-lyase (EC 4.3.1.7), encoded by IIK_RS22900 or WP_000625677.1.
- Acetyl-CoA + D-Glucosamine 1-phosphate → N-Acetyl-D-glucosamine 1-phosphate + CoA + H+ in the cytosol. glucosamine-1-phosphate N-acetyltransferase (EC 2.3.1.157), encoded by 1053228.3.4810_5_4.peg.
- ATP + Ammonium + Undecaprenyl-diphospho-N-acetylmuramoyl-(N-acetylglucosamine)-L-alanyl-D-glutamyl-L-lysyl-D-alanyl-D-alanine → ADP + H+ + phosphate + Undecaprenyl-diphospho-N-acetylmuramoyl-(N-acetylglucosamine)-L-alanyl-D-glutaminyl-L-lysyl-D-alanyl-D-alanine in the cytosol. glutamine synthetase (uaaAgld) (EC 6.3.1.2), encoded by IIK_RS06465.
- Glycerol 3-phosphate + fa6coa,Iso-C16:0 CoA Isohexadecanoyl-CoA ⇌ 1-hexadecanoyl-sn-glycerol 3-phosphate + CoA in the cytosol. Hexadecanoyl(palmitoyl)-glycerol-3-phosphate O-acyltransferase, encoded by (WP_000610858.1 or WP_000258966.1) or (IIK_RS06940 and IIK_RS05695).
- 1,2-Diisoheptadecanoyl-sn-glycerol + UDPglucose ⇌ H+ + Monoglucosyl-1,2 diisoheptadecanoylglycerol + UDP in the cytosol. isoheptadecanoyl-UDP-glucosyltransferase (monoglucosyl), encoded by IIK_RS22035.
- Monoglucosyl-1,2 diisoheptadecanoylglycerol + UDPglucose ⇌ Diglucosyl-1,2 diisoheptadecanoylglycerol + H+ + UDP in the cytosol. isoheptadecanoyl-UDP-glucosyltransferase (diglucosyl), encoded by IIK_RS22035.
- 24 CDPglycerol + Diglucosyl-1,2 diisoheptadecanoylglycerol ⇌ 24 CMP + 24 H+ + Isoheptadecanoyllipoteichoic acid (n=24), linked, unsubstituted in the cytosol. isoheptadecanoyl-lipoteichoic acid synthesis (n=24), linked, unsubstituted (EC 2.7.8.12), no gene assigned.
- Isoheptadecanoyllipoteichoic acid (n=24), linked, unsubstituted + 24 UDPglucose ⇌ 24 H+ + Isoheptadecanoyllipoteichoic acid (n=24), linked, glucose substituted + 24 UDP in the cytosol. Isoheptadecanoyl-lipoteichoic acid synthesis n=24 linked glucose substituted, encoded by IIK_RS24835.
- 24 D-alanine + 24 ATP + Isoheptadecanoyllipoteichoic acid (n=24), linked, unsubstituted → 24 AMP + 24 H2O + Isoheptadecanoyllipoteichoic acid (n=24), linked, D-alanine substituted + 24 Diphosphate in the cytosol. Isoheptadecanoyl-lipoteichoic acid synthesis n=24 unlinked D-alanine substituted, encoded by IIK_RS17280 or IIK_RS10405.
- Isoheptadecanoyllipoteichoic acid (n=24), linked, unsubstituted + 24 UDP-N-acetyl-alpha-D-glucosamine(2-) ⇌ 24 H+ + Isoheptadecanoyllipoteichoic acid (n=24), linked, N-acetyl-D-glucosamine + 24 UDP in the cytosol. isoheptadecanoyl-lipoteichoic acid synthesis (n=24), linked, N-acetylglucosamine substituted (EC 2.7.8.-), encoded by IIK_RS25955.
- 1,2-Diisopentadecanoyl-sn-glycerol + UDPglucose ⇌ H+ + Monoglucosyl-1,2 diisopentadecanoylglycerol + UDP in the cytosol. isopentadecanoyl-UDP-glucosyltransferase (monoglucosyl), encoded by IIK_RS22035.
- Monoglucosyl-1,2 diisopentadecanoylglycerol + UDPglucose ⇌ Diglucosyl-1,2 diisopentadecanoylglycerol + H+ + UDP in the cytosol. isopentadecanoyl-UDP-glucosyltransferase (diglucosyl), encoded by IIK_RS22035.
- 1,2-Diisotetradecanoyl-sn-glycerol + UDPglucose ⇌ H+ + Monoglucosyl-1,2 diisotetradecanoylglycerol + UDP in the cytosol. isotetradecanoyl-UDP-glucosyltransferase (monoglucosyl), encoded by IIK_RS22035.
- Monoglucosyl-1,2 diisotetradecanoylglycerol + UDPglucose ⇌ Diglucosyl-1,2 diisotetradecanoylglycerol + H+ + UDP in the cytosol. isotetradecanoyl-UDP-glucosyltransferase (diglucosyl), encoded by IIK_RS22035.
- 1,2-Diisohexadecanoyl-sn-glycerol + UDPglucose ⇌ H+ + Monoglucosyl-1,2 diisohexadecanoylglycerol + UDP in the cytosol. isohexadecanoyl-UDP-glucosyltransferase (monoglucosyl), encoded by IIK_RS22035.
- Monoglucosyl-1,2 diisohexadecanoylglycerol + UDPglucose ⇌ Diglucosyl-1,2 diisohexadecanoylglycerol + H+ + UDP in the cytosol. isohexadecanoyl-UDP-glucosyltransferase (diglucosyl), encoded by IIK_RS22035.
- 1,2-Diacyl-sn-glycerol (ditetradecanoyl, n-C14:0) + UDPglucose ⇌ H+ + Monoglucosyl-1,2 dimyristoylglycerol + UDP in the cytosol. Myristoyl-UDP-glucosyltransferase monoglucosyl, encoded by IIK_RS22035.
- Monoglucosyl-1,2 dimyristoylglycerol + UDPglucose ⇌ Diglucosyl-1,2 dimyristoylglycerol + H+ + UDP in the cytosol. Myristoyl-UDP-glucosyltransferase diglucosyl, encoded by IIK_RS22035.
- dTDP-4-oxo-2,6-dideoxy-D-glucose ⇌ dTDP-4-oxo-2,6-dideoxy-L-mannose in the cytosol. dTDP-4-oxo-2,6-dideoxy-D-glucose 3,5-epimerase, encoded by IIK_RS25635.
- dTDP-4-oxo-2,6-dideoxy-alpha-D-glucose ⇌ dTDP-4-oxo-2,6-dideoxy-L-glucose in the cytosol. dTDP-4-oxo-2,6-dideoxy-L-glucose epimerase, encoded by IIK_RS25635.
- D-Glucosamine 1-phosphate ⇌ D-Glucosamine 6-phosphate in the cytosol. phosphoglucosamine mutase (EC 5.4.2.10), encoded by 1053228.3.4701_3.peg.
- 1,2-Diacyl-sn-glycerol (dihexadecanoyl, n-C16:0) + UDPglucose ⇌ H+ + Monoglucosyl-1,2 dipalmitoylglycerol + UDP in the cytosol. Palmitoyl-UDP-glucosyltransferase monoglucosyl, encoded by IIK_RS22035.
- Monoglucosyl-1,2 dipalmitoylglycerol + UDPglucose ⇌ Diglucosyl-1,2 dipalmitoylglycerol + H+ + UDP in the cytosol. Palmitoyl-UDP-glucosyltransferase diglucosyl, encoded by IIK_RS22035.
- Glycerol 3-phosphate + Stearoyl-CoA (n-C18:0CoA) → 1-octadecanoyl-sn-glycerol 3-phosphate + CoA in the cytosol. Stearoyl-glycerol-3-phosphate O-acyltransferase, encoded by (WP_000610858.1 or WP_000258966.1) or (IIK_RS05695 and IIK_RS06940).
- 1,2-Diacyl-sn-glycerol (dioctadecanoyl, n-C18:0) + UDPglucose → H+ + Monoglucosyl-1,2 distearoylglycerol + UDP in the cytosol. Stearoyl-UDP-glucosyltransferase monoglucosyl, encoded by IIK_RS22035.
- Monoglucosyl-1,2 distearoylglycerol + UDPglucose → Diglucosyl-1,2 distearoylglycerol + H+ + UDP in the cytosol. Stearoyl-UDP-glucosyltransferase diglucosyl, encoded by IIK_RS22035.
- 24 CDPglycerol + Diglucosyl-1,2 distearoylglycerol ⇌ 24 CMP + 24 H+ + Stearoyllipoteichoic acid (n=24), linked, unsubstituted in the cytosol. stearoyl-lipoteichoic acid synthesis (n=24), linked, unsubstituted (EC 2.7.8.12), no gene assigned.
- Stearoyllipoteichoic acid (n=24), linked, unsubstituted + 24 UDPglucose ⇌ 24 H+ + Stearoyllipoteichoic acid (n=24), linked, glucose substituted + 24 UDP in the cytosol. Stearoyl-lipoteichoic acsd synthesis n=24 linked glucose substituted, encoded by IIK_RS24835.
- 24 D-alanine + 24 ATP + Stearoyllipoteichoic acid (n=24), linked, unsubstituted → 24 AMP + 24 H2O + 24 Diphosphate + Stearoyllipoteichoic acid (n=24), linked, D-alanine substituted in the cytosol. Stearoyl-lipoteichoic acid synthesis n=24 unlinked D-alanine substituted, encoded by IIK_RS17280 or IIK_RS10405.
- Stearoyllipoteichoic acid (n=24), linked, unsubstituted + 24 UDP-N-acetyl-alpha-D-glucosamine(2-) ⇌ 24 H+ + Stearoyllipoteichoic acid (n=24), linked, N-acetyl-D-glucosamine + 24 UDP in the cytosol. stearoyl-lipoteichoic acid synthesis (n=24), linked, N-acetylglucosamine substituted (EC 2.7.8.-), encoded by IIK_RS25955.
- Glycerol 3-phosphate + Tetradecanoyl-CoA (n-C14:0CoA) ⇌ 1-tetradecanoyl-sn-glycerol 3-phosphate + CoA in the cytosol. Tetradecanoyl-CoA(myristoyl)-glycerol-3-phosphate O-acyltransferase, encoded by (WP_000610858.1 or WP_000258966.1) or (IIK_RS05695 and IIK_RS06940).
- dTDP-4-dehydro-6-deoxy-alpha-D-glucose(2-) → dTDP-4-dehydro-6-deoxy-L-mannose(2-) in the cytosol. DTDP-4-Dehydrorhamnose 3, 5-Epimerase (EC 5.1.3.13), encoded by WP_000451992.1 or IIK_RS18075.
- 24 CDPglycerol + Diglucosyl-1,2 dianteisoheptadecanoylglycerol ⇌ Anteisoheptadecanoyllipoteichoic acid (n=24), linked, unsubstituted + 24 CMP + 24 H+ in the cytosol. anteisoheptadecanoyl-lipoteichoic acid synthesis (n=24), linked, unsubstituted (EC 2.7.8.12), no gene assigned.
- Anteisoheptadecanoyllipoteichoic acid (n=24), linked, unsubstituted + 24 UDPglucose ⇌ Anteisoheptadecanoyllipoteichoic acid (n=24), linked, glucose substituted + 24 H+ + 24 UDP in the cytosol. Anteisoheptadecanoyl-lipoteichoic acid synthesis n=24 linked glucose substituted, encoded by IIK_RS24835.
- Anteisoheptadecanoyllipoteichoic acid (n=24), linked, unsubstituted + 24 D-alanine + 24 ATP → Anteisoheptadecanoyllipoteichoic acid (n=24), linked, D-alanine substituted + 24 AMP + 24 H2O + 24 Diphosphate in the cytosol. Anteisoheptadecanoyl-lipoteichoic acid synthesis n=24 unlinked D-alanine substituted, encoded by IIK_RS17280 or IIK_RS10405.
- Anteisoheptadecanoyllipoteichoic acid (n=24), linked, unsubstituted + 24 UDP-N-acetyl-alpha-D-glucosamine(2-) ⇌ Anteisoheptadecanoyllipoteichoic acid (n=24), linked, N-acetyl-D-glucosamine + 24 H+ + 24 UDP in the cytosol. anteisoheptadecanoyl-lipoteichoic acid synthesis (n=24), linked, N-acetylglucosamine substituted (EC 2.7.8.-), encoded by IIK_RS25955.
- Myristoyllipoteichoic acid (n=24), linked, unsubstituted + 24 UDPglucose ⇌ 24 H+ + Myristoyllipoteichoic acid (n=24), linked, glucose substituted + 24 UDP in the cytosol. Myristoyl-lipoteichoic acid synthesis n=24 linked glucose substituted, encoded by IIK_RS24835.
- Palmitoyllipoteichoic acid (n=24), linked, unsubstituted + 24 UDPglucose ⇌ 24 H+ + Palmitoyllipoteichoic acid (n=24), linked, glucose substituted + 24 UDP in the cytosol. Palmitoyl-lipoteichoic acid synthesis n=24 linked glucose substituted, encoded by IIK_RS24835.
- Anteisopentadecanoyllipoteichoic acid (n=24), linked, unsubstituted + 24 UDPglucose ⇌ Anteisopentadecanoyllipoteichoic acid (n=24), linked, glucose substituted + 24 H+ + 24 UDP in the cytosol. Anteisopentadecanoyl-lipoteichoic acid synthesis n=24 linked glucose substituted, encoded by IIK_RS24835.
- Isotetradecanoyllipoteichoic acid (n=24), linked, unsubstituted + 24 UDPglucose ⇌ 24 H+ + Isotetradecanoyllipoteichoic acid (n=24), linked, glucose substituted + 24 UDP in the cytosol. Isotetradecanoyl-lipoteichoic acid synthesis n=24 linked glucose substituted, encoded by IIK_RS24835.
- Isopentadecanoyllipoteichoic acid (n=24), linked, unsubstituted + 24 UDPglucose ⇌ 24 H+ + Isopentadecanoyllipoteichoic acid (n=24), linked, glucose substituted + 24 UDP in the cytosol. Isopentadecanoyl-lipoteichoic acid synthesis n=24 linked glucose substituted, encoded by IIK_RS24835.
- Isohexadecanoyllipoteichoic acid (n=24), linked, unsubstituted + 24 UDPglucose ⇌ 24 H+ + Isohexadecanoyllipoteichoic acid (n=24), linked, glucose substituted + 24 UDP in the cytosol. Isohexadecanoyl-lipoteichoic acid synthesis n=24 linked glucose substituted, encoded by IIK_RS24835.
- 24 D-alanine + 24 ATP + Myristoyllipoteichoic acid (n=24), linked, unsubstituted → 24 AMP + 24 H2O + Myristoyllipoteichoic acid (n=24), linked, D-alanine substituted + 24 Diphosphate in the cytosol. Myristoyl-lipoteichoic acid synthesis n=24 unlinked D-alanine substituted, encoded by IIK_RS10405 or IIK_RS17280.
- 24 D-alanine + 24 ATP + Palmitoyllipoteichoic acid (n=24), linked, unsubstituted → 24 AMP + 24 H2O + Palmitoyllipoteichoic acid (n=24), linked, D-alanine substituted + 24 Diphosphate in the cytosol. Palmitoyl-lipoteichoic acid synthesis n=24 unlinked D-alanine substituted, encoded by IIK_RS17280 or IIK_RS10405.
- Anteisopentadecanoyllipoteichoic acid (n=24), linked, unsubstituted + 24 D-alanine + 24 ATP → Anteisopentadecanoyllipoteichoic acid (n=24), linked, D-alanine substituted + 24 AMP + 24 H2O + 24 Diphosphate in the cytosol. Anteisopentadecanoyl-lipoteichoic acid synthesis n=24 unlinked D-alanine substituted, encoded by IIK_RS10405 or IIK_RS17280.
- 24 D-alanine + 24 ATP + Isotetradecanoyllipoteichoic acid (n=24), linked, unsubstituted → 24 AMP + 24 H2O + Isotetradecanoyllipoteichoic acid (n=24), linked, D-alanine substituted + 24 Diphosphate in the cytosol. Isotetradecanoyl-lipoteichoic acid synthesis n=24 unlinked D-alanine substituted, encoded by IIK_RS17280 or IIK_RS10405.
- 24 D-alanine + 24 ATP + Isopentadecanoyllipoteichoic acid (n=24), linked, unsubstituted → 24 AMP + 24 H2O + Isopentadecanoyllipoteichoic acid (n=24), linked, D-alanine substituted + 24 Diphosphate in the cytosol. Isopentadecanoyl-lipoteichoic acid synthesis n=24 unlinked D-alanine substituted, encoded by IIK_RS17280 or IIK_RS10405.
- 24 D-alanine + 24 ATP + Isohexadecanoyllipoteichoic acid (n=24), linked, unsubstituted → 24 AMP + 24 H2O + Isohexadecanoyllipoteichoic acid (n=24), linked, D-alanine substituted + 24 Diphosphate in the cytosol. Isohexadecanoyl-lipoteichoic acid synthesis n=24 unlinked D-alanine substituted, encoded by IIK_RS17280 or IIK_RS10405.
- Myristoyllipoteichoic acid (n=24), linked, unsubstituted + 24 UDP-N-acetyl-alpha-D-glucosamine(2-) ⇌ 24 H+ + Myristoyllipoteichoic acid (n=24), linked, N-acetyl-D-glucosamine + 24 UDP in the cytosol. myristoyl-lipoteichoic acid synthesis (n=24), linked, N-acetylglucosamine substituted (EC 2.7.8.-), encoded by IIK_RS25955.
- Palmitoyllipoteichoic acid (n=24), linked, unsubstituted + 24 UDP-N-acetyl-alpha-D-glucosamine(2-) ⇌ 24 H+ + Palmitoyllipoteichoic acid (n=24), linked, N-acetyl-D-glucosamine + 24 UDP in the cytosol. palmitoyl-lipoteichoic acid synthesis (n=24), linked, N-acetylglucosamine substituted (EC 2.7.8.-), encoded by IIK_RS25955.
- Anteisopentadecanoyllipoteichoic acid (n=24), linked, unsubstituted + 24 UDP-N-acetyl-alpha-D-glucosamine(2-) ⇌ Anteisopentadecanoyllipoteichoic acid (n=24), linked, N-acetyl-D-glucosamine + 24 H+ + 24 UDP in the cytosol. anteisopentadecanoyl-lipoteichoic acid synthesis (n=24), linked, N-acetylglucosamine substituted (EC 2.7.8.-), encoded by IIK_RS25955.
- Isotetradecanoyllipoteichoic acid (n=24), linked, unsubstituted + 24 UDP-N-acetyl-alpha-D-glucosamine(2-) ⇌ 24 H+ + Isotetradecanoyllipoteichoic acid (n=24), linked, N-acetyl-D-glucosamine + 24 UDP in the cytosol. isotetradecanoyl-lipoteichoic acid synthesis (n=24), linked, N-acetylglucosamine substituted (EC 2.7.8.-), encoded by IIK_RS25955.
- Isopentadecanoyllipoteichoic acid (n=24), linked, unsubstituted + 24 UDP-N-acetyl-alpha-D-glucosamine(2-) ⇌ 24 H+ + Isopentadecanoyllipoteichoic acid (n=24), linked, N-acetyl-D-glucosamine + 24 UDP in the cytosol. isopentadecanoyl-lipoteichoic acid synthesis (n=24), linked, N-acetylglucosamine substituted (EC 2.7.8.-), encoded by IIK_RS25955.
- Isohexadecanoyllipoteichoic acid (n=24), linked, unsubstituted + 24 UDP-N-acetyl-alpha-D-glucosamine(2-) ⇌ 24 H+ + Isohexadecanoyllipoteichoic acid (n=24), linked, N-acetyl-D-glucosamine + 24 UDP in the cytosol. isohexadecanoyl-lipoteichoic acid synthesis (n=24), linked, N-acetylglucosamine substituted (EC 2.7.8.-), encoded by IIK_RS25955.
- H+ + NADPH + UDP-N-acetyl-3-O-(1-carboxyvinyl)-D-glucosamine → NADP+ + UDP-N-acetylmuramate in the cytosol. UDP-N-acetylenolpyruvoylglucosamine reductase (EC 1.1.1.158), encoded by WP_000437042.1 or WP_000946323.1 or IIK_RS15830 or IIK_RS05405 or IIK_RS26500.
- L-alanine + ATP + UDP-N-acetylmuramate → ADP + H+ + phosphate + UDP-N-acetylmuramoyl-L-alanine in the cytosol. UDP-N-acetylmuramoyl-L-alanine synthetase (EC 6.3.2.8), encoded by IIK_RS01165 or WP_000012493.1.
- ATP + D-Glutamate + UDP-N-acetylmuramoyl-L-alanine → ADP + H+ + phosphate + UDP-N-acetylmuramoyl-L-alanyl-D-glutamate in the cytosol. UDP-N-acetylmuramoyl-L-alanyl-D-glutamate synthetase (EC 6.3.2.9), encoded by IIK_RS05390 or WP_000860124.1.
- ATP + L-lysine + UDP-N-acetylmuramoyl-L-alanyl-D-glutamate ⇌ ADP + H+ + phosphate + UDP-N-acetylmuramoyl-L-alanyl-alpha-D-glutamyl-L-lysine in the cytosol. UDP-N-acetylmuramoyl-L-alanyl-D-glutamate:L-lysine ligase, encoded by IIK_RS03435 or WP_001206419.1.
- meso-2,6-Diaminoheptanedioate + ATP + UDP-N-acetylmuramoyl-L-alanyl-D-glutamate → ADP + H+ + phosphate + UDP-N-acetylmuramoyl-L-alanyl-D-gamma-glutamyl-meso-2,6-diaminopimelate in the cytosol. UDP-N-acetylmuramoyl-L-alanyl-D-glutamyl-meso-2,6-diaminopimelate synthetase (EC 6.3.2.13), encoded by IIK_RS05380.
- D-Alanyl-D-alanine + ATP + UDP-N-acetylmuramoyl-L-alanyl-D-gamma-glutamyl-meso-2,6-diaminopimelate → ADP + H+ + phosphate + UDP-N-acetylmuramoyl-L-alanyl-D-glutamyl-meso-2,6-diaminopimeloyl-D-alanyl-D-alanine in the cytosol. UDP-N-acetylmuramoyl-L-alanyl-D-glutamyl-meso-2,6-diaminopimeloyl-D-alanyl-D-alanine synthetase (EC 6.3.2.15), no gene assigned.
- Farnesyl diphosphate + 8 Isopentenyl diphosphate → 8 Diphosphate + Undecaprenyl diphosphate in the cytosol. Undecaprenyl diphosphate synthase (EC 2.5.1.31), encoded by IIK_RS05845.
- 2-Octaprenyl-6-methoxy-1,4-benzoquinone + S-Adenosyl-L-methionine → 2-Octaprenyl-3-methyl-6-methoxy-1,4-benzoquinone + S-Adenosyl-L-homocysteine + H+ in the cytosol. URFGTT (EC 2.1.1.-), encoded by 1053228.3.2745_13.peg or 1053228.3.3344_13.peg.

Genes: IIK_RS25955, WP_000960718.1, IIK_RS19590, IIK_RS17275, WP_000807310.1, IIK_RS17265, IIK_RS17270, IIK_RS10405, IIK_RS17280, IIK_RS03435, WP_001206419.1, IIK_RS05385, WP_000893058.1, IIK_RS22900, WP_000625677.1, 1053228.3.4810_5_4.peg, IIK_RS06465, WP_000610858.1, WP_000258966.1, IIK_RS06940, IIK_RS05695, IIK_RS22035, IIK_RS25635, IIK_RS16355, IIK_RS18750, IIK_RS25060, IIK_RS12670, IIK_RS16840, 1053228.3.4701_3.peg, IIK_RS24835, WP_000731014.1, WP_000451992.1, IIK_RS18075, IIK_RS16090, IIK_RS16085, IIK_RS05380, IIK_RS03495, WP_000724753.1, IIK_RS05400, WP_001265415.1, IIK_RS05390, WP_000860124.1, IIK_RS01165, WP_000012493.1, WP_000437042.1, WP_000946323.1, IIK_RS15830, IIK_RS05405, IIK_RS26500, IIK_RS22955, IIK_RS17205, WP_000796248.1, WP_000010577.1, WP_001104977.1, IIK_RS20790, IIK_RS11075, WP_001279966.1, IIK_RS05845, 1053228.3.2745_13.peg, 1053228.3.3344_13.peg